One subsystem of reduced_model_S13 (LewisLabUCSD/iCHO3K), a genome-scale metabolic model of an organism or community that the file does not name: 37 reactions and 75 genes.

- NAD+ + ethanol => H+ + NADH + acetaldehyde in the cytosol. alcohol dehydrogenase, reversible rxn (ethanol -> acetaldehyde), encoded by LOC100756617 or Adh7 or LOC100760081 or LOC100767061 or LOC100767633 or Adh5 or LOC100773005 or LOC100766767.
- h2o + NAD+ + acetaldehyde => 2 H+ + NADH + acetate in the cytosol. aldehyde dehydrogenase (acetaldehyde, NAD) (EC 1.2.1.3, 1.2.1.5), encoded by LOC100755596 or LOC100757371 or Aldh3b2 or Aldh7a1 or LOC100757658 or Aldh9a1 or LOC100756470 or LOC100761706 or Aldh1a2 or Aldh1a3 or LOC100768367 or LOC100768654 or Aldh16a1.
- atp c10h12n5o13p3 + acetate + CoA => amp c10h12n5o7p + diphosphate + acetyl-coa in the cytosol. acetyl-CoA synthetase (EC 6.2.1.1), encoded by Acss2.
- h2o + NAD+ + acetaldehyde => 2 H+ + NADH + acetate in the mitochondrion. aldehyde dehydrogenase (acetylaldehyde, NAD), mitochondrial (EC 1.2.1.3, 1.2.1.5), encoded by Aldh1b1 or Aldh2.
- hydrogen peroxide + ethanol => 2 h2o + acetaldehyde in the peroxisome. catalase A, peroxisomal (ethanol) (EC 1.11.1.6), encoded by Cat.
- atp c10h12n5o13p3 + d-glucose => H+ + adp c10h12n5o10p2 + d-glucose 6-phosphate in the cytosol. hexokinase (D-glucose:ATP) (EC 2.7.1.1, 2.7.1.2), encoded by Gck or Hk1 or Hk2 or Hk3 or Hkdc1.
- beta-d-glucose-6-phosphate <=> d-glucose 6-phosphate in the cytosol. Alpha-D-Glucose 6-Phosphate Ketol-Isomerase, encoded by Gpi.
- d-glucose 6-phosphate <=> d-fructose 6-phosphate in the cytosol. glucose-6-phosphate isomerase (EC 5.3.1.9), encoded by Gpi.
- beta-d-glucose-6-phosphate <=> d-fructose 6-phosphate in the cytosol. Beta-D-Glucose 6-Phosphate Ketol-Isomerase, encoded by Gpi.
- atp c10h12n5o13p3 + d-fructose 6-phosphate => H+ + adp c10h12n5o10p2 + d-fructose 1,6-bisphosphate in the cytosol. phosphofructokinase (EC 2.7.1.11), encoded by Pfkp or Pfkl or Pfkm or (Pfkp and Pfkl) or (Pfkp and Pfkm) or (Pfkm and Pfkl).
- d-fructose 1,6-bisphosphate <=> dihydroxyacetone phosphate + glyceraldehyde 3-phosphate in the cytosol. fructose-bisphosphate aldolase (EC 4.1.2.13), encoded by Aldoa or Aldoc or Aldob or LOC100753853.
- dihydroxyacetone phosphate <=> glyceraldehyde 3-phosphate in the cytosol. triose-phosphate isomerase (EC 5.3.1.1), encoded by Tpi1.
- NAD+ + phosphate + glyceraldehyde 3-phosphate <=> H+ + NADH + 3-phospho-d-glyceroyl phosphate in the cytosol. glyceraldehyde-3-phosphate dehydrogenase (EC 1.2.1.12, 1.2.1.59), encoded by Gapdh or Gapdhs or LOC100759100.
- h2o + 3-phospho-d-glyceroyl phosphate => H+ + phosphate + 3-phospho-d-glycerate in the cytosol. acylphosphatase (EC 3.6.1.7), encoded by Acyp2 or Acyp1.
- atp c10h12n5o13p3 + 3-phospho-d-glycerate <=> adp c10h12n5o10p2 + 3-phospho-d-glyceroyl phosphate in the cytosol. phosphoglycerate kinase (EC 2.7.2.3), encoded by Pgk1 or Pgk2 or LOC113836728.
- 3-phospho-d-glyceroyl phosphate <=> H+ + 2 3 disphospho d glycerate c3h3o10p2 in the cytosol. Diphosphoglyceromutase (EC 5.4.2.4), encoded by Pgam1 or LOC100770062 or Pgam2 or Bpgm.
- h2o + 2 3 disphospho d glycerate c3h3o10p2 => phosphate + d-glycerate 2-phosphate in the cytosol. 2,3-bisphosphoglycerate 3-phosphatase, encoded by Minpp1.
- d-glycerate 2-phosphate <=> h2o + phosphoenolpyruvate in the cytosol. enolase (EC 4.2.1.11), encoded by LOC100750346 or Eno3 or LOC100752856 or Eno2 or LOC100766078 or Eno4 or LOC113830659.
- H+ + adp c10h12n5o10p2 + phosphoenolpyruvate => atp c10h12n5o13p3 + pyruvate in the cytosol. pyruvate kinase (EC 2.7.1.40), encoded by Pklr or Pkm or LOC100774420.
- NAD+ + (s)-lactate <=> H+ + NADH + pyruvate in the cytosol. L-lactate dehydrogenase (EC 1.1.1.27), encoded by Ldha or LOC100751672 or Ldhb or LOC100770821 or LOC100764142.
- H+ + gdp c10h12n5o11p2 + phosphoenolpyruvate => pyruvate + gtp c10h12n5o14p3 in the cytosol. GTP:pyruvate O2-phosphotransferase Purine metabolism EC:2.7.1.40, encoded by Pklr or Pkm or LOC100774420.
- H+ + phosphoenolpyruvate + cdp c9h12n3o11p2 => pyruvate + ctp c9h12n3o14p3 in the cytosol. CTP:pyruvate O2-phosphotransferase EC:2.7.1.40, encoded by Pklr or Pkm or LOC100774420.
- H+ + udp c9h11n2o12p2 + phosphoenolpyruvate => pyruvate + Uridine 5'-triphosphate in the cytosol. Pyruvate kinase(2), encoded by Pklr or Pkm or LOC100774420.
- H+ + phosphoenolpyruvate + dadp c10h12n5o9p2 => pyruvate + datp c10h12n5o12p3 in the cytosol. Pyruvate kinase (dATP) (EC 2.7.1.40), encoded by Pklr or Pkm or LOC100774420.
- d-glucose + datp c10h12n5o12p3 => H+ + d-glucose 6-phosphate + dadp c10h12n5o9p2 in the cytosol. Glycolysis / Glyconeogenesis EC:2.7.1.1 (EC 2.7.1.2), encoded by Gck or Hk1 or Hk2 or Hk3 or Hkdc1.
- d-glucose 1-phosphate <=> d-glucose 6-phosphate in the cytosol. phosphoglucomutase (EC 5.4.2.2, 5.4.2.5, 5.4.2.8), encoded by Pgm1 or Pgm2 or Pgm5.
- H+ + phosphoenolpyruvate + dgdp c10h12n5o10p2 => pyruvate + dgtp c10h12n5o13p3 in the cytosol. Pyruvate kinase (dGTP), encoded by Pklr or Pkm or LOC100774420.
- d-glycerate 2-phosphate <=> 3-phospho-d-glycerate in the cytosol. phosphoglycerate mutase (EC 5.4.2.1, 5.4.2.11, 5.4.2.12), encoded by Pgam1 or LOC100770062 or Pgam2 or Bpgm.
- h2o + 2 3 disphospho d glycerate c3h3o10p2 => phosphate + 3-phospho-d-glycerate in the cytosol. Diphosphoglycerate phosphatase, encoded by Pgam1 or LOC100770062 or Pgam2 or Bpgm.
- NAD+ + (s)-lactate <=> pyruvate + H+ + NADH in the peroxisome. (S)-Lactate:NAD+ oxidoreductase Glycolysis / Gluconeogenesis / Pyruvate metabolism EC:1.1.1.27, encoded by Ldha or Ldhb or LOC100770821 or LOC100764142.
- d-glucose + itp c10h11n4o14p3 => H+ + d-glucose 6-phosphate + idp c10h11n4o11p2 in the cytosol. Glycolysis / Glyconeogenesis EC:2.7.1.1, encoded by Gck or Hk1 or Hk2 or Hk3 or Hkdc1.
- d-glucose <=> beta-d-glucose in the cytosol. D-Glucose 1-Epimerase, encoded by Galm.
- atp c10h12n5o13p3 + beta-d-glucose => H+ + adp c10h12n5o10p2 + beta-d-glucose-6-phosphate in the cytosol. Hexokinase (Beta D-glucose:ATP), encoded by Gck or Hk1 or Hk2 or Hk3 or Hkdc1.
- adp c10h12n5o10p2 + beta-d-glucose => amp c10h12n5o7p + H+ + beta-d-glucose-6-phosphate in the cytosol. ADP:D-Glucose 6-Phosphotransferase, encoded by Adpgk.
- adp c10h12n5o10p2 + d-glucose => H+ + amp c10h12n5o7p + d-glucose 6-phosphate in the endoplasmic reticulum. ADP-dependent glucokinase, encoded by Adpgk.
- h2o + d-glucose 6-phosphate => d-glucose + phosphate in the endoplasmic reticulum. glucose-6-phosphate phosphatase, edoplasmic reticular (EC 3.1.3.58, 3.1.3.9), encoded by G6pc2 or G6pc1 or G6pc3.
- H+ + d-glucose + carbamoyl phosphate => co2 + d-glucose 6-phosphate + ammonium in the endoplasmic reticulum. Carbamoyl phosphate phosphotransferase, endoplasmic reticulum, encoded by G6pc1 or G6pc2 or G6pc3.

Genes: Minpp1, Acss2, Acyp2, Acyp1, Adpgk, LOC100756617, Adh7, LOC100760081, LOC100767061, LOC100767633, Adh5, LOC100773005, LOC100766767, LOC100755596, LOC100757371, Aldh3b2, Aldh7a1, LOC100757658, Aldh9a1, LOC100756470, LOC100761706, Aldh1a2, Aldh1a3, LOC100768367, LOC100768654, Aldh16a1, Aldh1b1, Aldh2, Cat, G6pc1, G6pc2, G6pc3, Pgam1, LOC100770062, Pgam2, Bpgm, LOC100750346, Eno3, LOC100752856, Eno2, LOC100766078, Eno4, LOC113830659, Aldoa, Aldoc, Aldob, LOC100753853, Gapdh, Gapdhs, LOC100759100, Gck, Hk1, Hk2, Hk3, Hkdc1, Gpi, Ldha, LOC100751672, Ldhb, LOC100770821, LOC100764142, Pfkp, Pfkl, Pfkm, Pgk1, Pgk2, LOC113836728, Pgm1, Pgm2, Pgm5, Pklr, Pkm, LOC100774420, Tpi1, Galm

Subsystem: GLYCOLYSIS/GLUCONEOGENESIS